pyrimidine deoxyribonucleotide phosphorylation in Streptococcus equinus
Subsystem of Generated by homology with MetaCyc database (JunGeng/Microbiota-D3), a genome-scale metabolic model of Streptococcus equinus. It holds 4 reactions and 3 genes.

1. thymidylate kinase;dTMP kinase, EC 2.7.4.12, 2.7.4.13, 2.7.4.9
   ATP + dTMP → ADP + dTDP  (system)
   Genes: WP_045797649.1

2. dTDP kinase, EC 2.7.4.6
   ATP + dTDP → ADP + dTTP  (system)
   Genes: ndk [WP_004232469.1]

3. dCMP kinase, EC 2.7.4.25, 2.7.4.14, 2.7.4.13
   ATP + dCMP → ADP + dCDP  (system)
   Genes: cmk [WP_024343890.1]

4. dCDP kinase, EC 2.7.4.6
   ATP + dCDP → ADP + dCTP  (system)
   Genes: ndk [WP_004232469.1]